376_genome (pavan-kumar-s/community_modelling): L-leucine degradation IV (Stickland reaction)
Organism: an organism or community that the file does not name
3 reactions and 2 genes.

1. L-Leucine:2-oxoglutarate aminotransferase (rxn00806_c0), EC 2.6.1.6, 2.6.1.42
   2-Oxoglutarate + L-Leucine <=> L-Glutamate + 4MOP  (cytosol)
   Genes: NODE_1_1523756_1524940 or NODE_10_176533_175523

2. L-Valine:2-oxoglutarate aminotransferase (rxn00903_c0), EC 2.6.1.6, 2.6.1.42
   2-Oxoglutarate + L-Valine <=> L-Glutamate + 3-Methyl-2-oxobutanoate  (cytosol)
   Genes: NODE_1_1523756_1524940 or NODE_10_176533_175523

3. L-Isoleucine:2-oxoglutarate aminotransferase (rxn01575_c0), EC 2.6.1.6, 2.6.1.42
   2-Oxoglutarate + L-Isoleucine <=> L-Glutamate + 3MOP  (cytosol)
   Genes: NODE_1_1523756_1524940 or NODE_10_176533_175523